Pathway: RNA degradation - Methanobacterium sp. BRmetb2
KEGG pathway mett03018
Organism: Methanobacterium sp. BRmetb2 (Prokaryotes > Archaea > Methanobacteriota > Methanobacterium)
Projected from a reference pathway through KEGG orthologs, so not all of it need apply to this organism.
Class: Genetic Information Processing > Folding, sorting and degradation

The correct processing, quality control and turnover of cellular RNA molecules are critical to many aspects in the expression of genetic information. In eukaryotes, two major pathways of mRNA decay exist and both pathways are initiated by poly(A) shortening of the mRNA. In the 5' to 3' pathway, this is followed by decapping which then permits the 5' to 3' exonucleolytic degradation of transcripts. In the 3' to 5' pathway, the exosome, a large multisubunit complex, plays a key role. The exosome exists in archaeal cells, too. In bacteria, endoribonuclease E, a key enzyme involved in RNA decay and processing, organizes a protein complex called degradosome. RNase E or R interacts with the phosphate-dependent exoribonuclease polynucleotide phosphorylase, DEAD-box helicases, and additional factors in the RNA-degrading complex.

Genes:
CIT01_04805: RNA-binding protein [K07573]
CIT01_01195: RNA-binding protein [K03679]
CIT01_01185: RNA-binding protein [K12589]
CIT01_01190: exosome complex exonuclease Rrp41 [K11600]
eno (CIT01_08885): phosphopyruvate hydratase [K01689; EC 4.2.1.11]
CIT01_07205: ATP-dependent RNA helicase [K05592; EC 5.6.2.7]
CIT01_01690: RNase J family beta-CASP ribonuclease [K12574; EC 3.1.-.-]
CIT01_08920: ribonuclease J [K12574; EC 3.1.-.-]
CIT01_04605: molecular chaperone DnaK [K04043]
CIT01_01750: thermosome subunit [K04077; EC 5.6.1.7]
CIT01_09565: thermosome subunit [K04077; EC 5.6.1.7]
